Butanoate metabolism in an organism or community that the file does not name
Subsystem of SRR9222511.asm1 (Gibbons-Lab/2021_microbiome_course_data), a genome-scale metabolic model of an organism or community that the file does not name. It holds 17 reactions and 18 genes.
The model file names no subsystems; reactions are grouped by the subsystem or pathway that their identifiers have in BiGG, VMH, KEGG or MetaCyc, so a group may be only a fragment of its pathway.

- Acetaldehyde + Acetyl-CoA + H+ + Nicotinamide adenine dinucleotide - reduced <=> S-acetoin + Coenzyme A + Nicotinamide adenine dinucleotide in the cytosol. AAAN, encoded by k141_297_117 and k141_297_120.
- Butanol + Nicotinamide adenine dinucleotide phosphate => Butanal + H+ + Nicotinamide adenine dinucleotide phosphate - reduced in the cytosol. Alcohol dehydrogenase (butanol) NADP depnedent (EC 1.1.1.-, 1.1.1.1, 1.1.1.188, 1.1.1.2, 1.1.1.21), encoded by k141_2368_2. KEGG R03545; MetaNetX MNXR95729.
- Butanal + H+ + Nicotinamide adenine dinucleotide - reduced <=> 1-Butanol + Nicotinamide adenine dinucleotide in the cytosol. Butanol synthase (EC 1.1.1.-), encoded by k141_2368_2 or k141_2545_20 or k141_2549_189 or k141_297_128 or k141_361_9. Rhea 33199, 33200; KEGG R03544; MetaNetX MNXR95728.
- Butanal + H+ + Nicotinamide adenine dinucleotide phosphate - reduced => 1-Butanol + Nicotinamide adenine dinucleotide phosphate in the cytosol. Butanol synthase (NADPH) (EC 1.1.1.-, 1.1.1.1, 1.1.1.188, 1.1.1.2, 1.1.1.21), encoded by k141_2368_2. KEGG R03545; MetaNetX MNXR95729.
- (R)-3-Hydroxybutanoate + Nicotinamide adenine dinucleotide <=> Acetoacetate + H+ + Nicotinamide adenine dinucleotide - reduced in the cytosol. 3-HYDROXYBUTYRATE-DEHYDROGENASE-RXN (EC 1.1.1.30), encoded by k141_1575_39 or k141_2549_189 or k141_292_176. Rhea 20521, 20522; KEGG R01361; MetaNetX MNXR96232.
- R R 2 3 Butanediol + Nicotinamide adenine dinucleotide <=> R Acetoin + H+ + Nicotinamide adenine dinucleotide - reduced in the cytosol. R R  butanediol dehydrogenase (EC 1.1.1.4), encoded by k141_2092_128. MetaNetX MNXR96327.
- R Acetoin + Nicotinamide adenine dinucleotide => Diacetyl + H+ + Nicotinamide adenine dinucleotide - reduced in the cytosol. Acetoin dehydrogenase (EC 1.1.1.303), encoded by k141_173_54 or k141_2092_130. Rhea 22900, 22901; KEGG R02855; MetaNetX MNXR95419.
- Diacetyl + Nicotinamide adenine dinucleotide - reduced + H+ => R Acetoin + Nicotinamide adenine dinucleotide in the cytosol. ACTD_1, encoded by k141_1377_60.
- R Acetoin + Nicotinamide adenine dinucleotide phosphate => Diacetyl + H+ + Nicotinamide adenine dinucleotide phosphate - reduced in the cytosol. Acetoin dehydrogenase, encoded by k141_173_54. KEGG R02856; MetaNetX MNXR95421.
- Diacetyl + Nicotinamide adenine dinucleotide - reduced + H+ => S-acetoin + Nicotinamide adenine dinucleotide in the cytosol. SAOR, encoded by k141_1377_60.
- ATP + Butyrate (n-C4:0) <=> ADP + Butanoyl phosphate in the cytosol. Butyrate kinase (EC 2.7.2.7), encoded by k141_1606_2. MetaNetX MNXR96349.
- Butanoyl-CoA + Phosphate <=> Butanoyl phosphate + Coenzyme A in the cytosol. Phosphate butyryltransferase (EC 2.3.1.19), encoded by k141_1494_81 or k141_471_2. Rhea 20892, 20893; KEGG R01174; MetaNetX MNXR102390.
- CO2 + H2O <=> H+ + Bicarbonate in the cytosol. HCO3 equilibration reaction (EC 4.2.1.1), encoded by k141_2477_99 (can also be spontaneous). Rhea 10748, 10749; KEGG R00132, R10092; MetaNetX MNXR100482.
- Crotonoyl-CoA + H+ + Nicotinamide adenine dinucleotide phosphate - reduced => Butanoyl-CoA + Nicotinamide adenine dinucleotide phosphate in the cytosol. T2ECR, encoded by k141_2092_88.
- Butanoyl-CoA + H+ + Nicotinamide adenine dinucleotide phosphate - reduced => Butanal + Coenzyme A + Nicotinamide adenine dinucleotide phosphate in the cytosol. BNOCA, encoded by k141_2368_2.
- Butanoyl-CoA + H+ + Nicotinamide adenine dinucleotide - reduced => Butanal + Coenzyme A + Nicotinamide adenine dinucleotide in the cytosol. Butyryl-coA reductase (NADH) (EC 1.2.1.10, 1.2.1.57, 1.2.1.87), encoded by k141_2368_2. Rhea 22968, 22969; KEGG R01172; MetaNetX MNXR96320.
- 4 H+ + Vinylacetyl-CoA <=> Crotonyl-CoA in the cytosol. VACOAI_2, no gene assigned.

Genes: k141_297_117, k141_297_120, k141_173_54, k141_2092_130, k141_1377_60, k141_2368_2, k141_1575_39, k141_2549_189, k141_292_176, k141_2092_128, k141_2545_20, k141_297_128, k141_361_9, k141_1606_2, k141_2477_99, k141_1494_81, k141_471_2, k141_2092_88